Pathway: Biosynthesis of secondary metabolites - Streptococcus pneumoniae INV104 (serotype 1) (part 1 of 2)
KEGG pathway sni01110
Organism: Streptococcus pneumoniae INV104 (serotype 1) (Prokaryotes > Bacteria > Bacilli > Streptococcus)
Derived from the reference map by orthology, which does not show that the pathway is active here.
Class: Pathway map

## Valine/isoleucine biosynthesis, pyruvate => valine / 2-oxobutanoate => isoleucine (module M00019, complete in this genome)
(1) Pyruvate <=> (S)-2-Acetolactate. (S)-2-Acetolactate + CO2 <=> 2 Pyruvate (R00226, EC 2.2.1.6). Catalysed by acetolactate synthase I/II/III large subunit: alsS (INV104_03830); acetolactate synthase I/III small subunit: ilvH (INV104_03840).
(2) (S)-2-Acetolactate <=> 3-Hydroxy-3-methyl-2-oxobutanoic acid (R05071, EC 1.1.1.86). Catalysed by ketol-acid reductoisomerase: ilvC (INV104_03850).
(3) 3-Hydroxy-3-methyl-2-oxobutanoic acid <=> (R)-2,3-Dihydroxy-3-methylbutanoate. (R)-2,3-Dihydroxy-3-methylbutanoate + NADP+ <=> 3-Hydroxy-3-methyl-2-oxobutanoic acid + NADPH + H+ (R04440, EC 1.1.1.86). Catalysed by ketol-acid reductoisomerase: ilvC.
  Alternative to steps 2-3: (S)-2-Acetolactate => (R)-2,3-Dihydroxy-3-methylbutanoate. (R)-2,3-Dihydroxy-3-methylbutanoate + NADP+ <=> (S)-2-Acetolactate + NADPH + H+ (R04439, EC 1.1.1.86). Catalysed by ketol-acid reductoisomerase: ilvC.
(4) (R)-2,3-Dihydroxy-3-methylbutanoate <=> 3-Methyl-2-oxobutanoic acid. (R)-2,3-Dihydroxy-3-methylbutanoate <=> 3-Methyl-2-oxobutanoic acid + H2O (R04441, EC 4.2.1.9). Catalysed by dihydroxy-acid dehydratase: ilvD (INV104_18350).
(5) 3-Methyl-2-oxobutanoic acid <=> L-Valine. L-Valine + 2-Oxoglutarate <=> 3-Methyl-2-oxobutanoic acid + L-Glutamate (R01214, EC 2.6.1.42). Catalysed by branched-chain amino acid aminotransferase: INV104_07070.
(6) New starting compound: 2-Oxobutanoate <=> (S)-2-Aceto-2-hydroxybutanoate. Pyruvate + 2-Oxobutanoate <=> (S)-2-Aceto-2-hydroxybutanoate + CO2 (R08648, EC 2.2.1.6). Catalysed by acetolactate synthase I/II/III large subunit: alsS; acetolactate synthase I/III small subunit: ilvH.
(7) (S)-2-Aceto-2-hydroxybutanoate <=> (R)-3-Hydroxy-3-methyl-2-oxopentanoate (R05069, EC 1.1.1.86). Catalysed by ketol-acid reductoisomerase: ilvC.
(8) (R)-3-Hydroxy-3-methyl-2-oxopentanoate <=> (R)-2,3-Dihydroxy-3-methylpentanoate. (R)-2,3-Dihydroxy-3-methylpentanoate + NADP+ <=> (R)-3-Hydroxy-3-methyl-2-oxopentanoate + NADPH + H+ (R05068, EC 1.1.1.86). Catalysed by ketol-acid reductoisomerase: ilvC.
(9) (R)-2,3-Dihydroxy-3-methylpentanoate <=> (S)-3-Methyl-2-oxopentanoic acid. (R)-2,3-Dihydroxy-3-methylpentanoate <=> (S)-3-Methyl-2-oxopentanoic acid + H2O (R05070, EC 4.2.1.9). Catalysed by dihydroxy-acid dehydratase: ilvD.
(10) (S)-3-Methyl-2-oxopentanoic acid <=> L-Isoleucine. L-Isoleucine + 2-Oxoglutarate <=> (S)-3-Methyl-2-oxopentanoic acid + L-Glutamate (R02199, EC 2.6.1.42). Catalysed by branched-chain amino acid aminotransferase: INV104_07070.

## Riboflavin biosynthesis, plants and bacteria, GTP => riboflavin/FMN/FAD (module M00125, complete in this genome)
(1) GTP <=> 2,5-Diamino-6-(5-phospho-D-ribosylamino)pyrimidin-4(3H)-one. GTP + 4 H2O <=> Formate + 2,5-Diamino-6-(5-phospho-D-ribosylamino)pyrimidin-4(3H)-one + 2 Orthophosphate (R00425, EC 3.5.4.25). Catalysed by 3,4-dihydroxy 2-butanone 4-phosphate synthase / GTP cyclohydrolase II: ribA (INV104_01440).
(2) 2,5-Diamino-6-(5-phospho-D-ribosylamino)pyrimidin-4(3H)-one <=> 5-Amino-6-(5'-phosphoribosylamino)uracil. 2,5-Diamino-6-(5-phospho-D-ribosylamino)pyrimidin-4(3H)-one + H2O <=> 5-Amino-6-(5'-phosphoribosylamino)uracil + Ammonia (R03459, EC 3.5.4.26). Catalysed by diaminohydroxyphosphoribosylaminopyrimidine deaminase / 5-amino-6-(5-phosphoribosylamino)uracil reductase: ribD (INV104_01460).
(3) 5-Amino-6-(5'-phosphoribosylamino)uracil <=> 5-Amino-6-(5'-phospho-D-ribitylamino)uracil. 5-Amino-6-(5'-phospho-D-ribitylamino)uracil + NADP+ <=> 5-Amino-6-(5'-phosphoribosylamino)uracil + NADPH + H+ (R03458, EC 1.1.1.193). Catalysed by diaminohydroxyphosphoribosylaminopyrimidine deaminase / 5-amino-6-(5-phosphoribosylamino)uracil reductase: ribD.
(4) 5-Amino-6-(5'-phospho-D-ribitylamino)uracil <=> 5-Amino-6-(1-D-ribitylamino)uracil. 5-Amino-6-(5'-phospho-D-ribitylamino)uracil + H2O <=> 5-Amino-6-(1-D-ribitylamino)uracil + Orthophosphate (R07280, EC 3.1.3.104). Catalysed by 5-amino-6-(5-phospho-D-ribitylamino)uracil phosphatase: INV104_02430.
(5) New starting compound: D-Ribulose 5-phosphate <=> L-3,4-Dihydroxybutan-2-one 4-phosphate. D-Ribulose 5-phosphate <=> L-3,4-Dihydroxybutan-2-one 4-phosphate + Formate (R07281, EC 4.1.99.12). Catalysed by 3,4-dihydroxy 2-butanone 4-phosphate synthase / GTP cyclohydrolase II: ribA.
(6) 5-Amino-6-(1-D-ribitylamino)uracil + L-3,4-Dihydroxybutan-2-one 4-phosphate <=> 6,7-Dimethyl-8-(D-ribityl)lumazine. 5-Amino-6-(1-D-ribitylamino)uracil + L-3,4-Dihydroxybutan-2-one 4-phosphate <=> 6,7-Dimethyl-8-(D-ribityl)lumazine + 2 H2O + Orthophosphate (R04457, EC 2.5.1.78). Catalysed by 6,7-dimethyl-8-ribityllumazine synthase: ribH (INV104_01430).
(7) 6,7-Dimethyl-8-(D-ribityl)lumazine <=> Riboflavin. 2 6,7-Dimethyl-8-(D-ribityl)lumazine <=> Riboflavin + 5-Amino-6-(1-D-ribitylamino)uracil (R00066, EC 2.5.1.9). Catalysed by riboflavin synthase: ribE (INV104_01450).
(8) Riboflavin <=> FMN. ATP + Riboflavin <=> ADP + FMN (R00549, EC 2.7.1.26). Catalysed by riboflavin kinase / FMN adenylyltransferase: ribC (INV104_09600).
(9) FMN <=> FAD. ATP + FMN <=> Diphosphate + FAD (R00161, EC 2.7.7.2). Catalysed by riboflavin kinase / FMN adenylyltransferase: ribC.

## Tryptophan biosynthesis, chorismate => tryptophan (module M00023, complete in this genome)
(1) Chorismate <=> Anthranilate. Chorismate + Ammonia <=> Anthranilate + Pyruvate + H2O (R00985, EC 4.1.3.27). Catalysed by anthranilate synthase component I: trpE (INV104_15650); anthranilate synthase component II: trpG (INV104_15640). Alternatively: Chorismate + L-Glutamine <=> Anthranilate + Pyruvate + L-Glutamate (R00986, EC 4.1.3.27). Catalysed by anthranilate synthase component I: trpE; anthranilate synthase component II: trpG.
(2) Anthranilate <=> N-(5-Phospho-D-ribosyl)anthranilate. N-(5-Phospho-D-ribosyl)anthranilate + Diphosphate <=> Anthranilate + 5-Phospho-alpha-D-ribose 1-diphosphate (R01073, EC 2.4.2.18). Catalysed by anthranilate phosphoribosyltransferase: trpD (INV104_15630).
(3) N-(5-Phospho-D-ribosyl)anthranilate <=> 1-(2-Carboxyphenylamino)-1-deoxy-D-ribulose 5-phosphate (R03509, EC 5.3.1.24). Catalysed by phosphoribosylanthranilate isomerase: trpF (INV104_15610).
(4) 1-(2-Carboxyphenylamino)-1-deoxy-D-ribulose 5-phosphate <=> Indoleglycerol phosphate. 1-(2-Carboxyphenylamino)-1-deoxy-D-ribulose 5-phosphate <=> Indoleglycerol phosphate + CO2 + H2O (R03508, EC 4.1.1.48). Catalysed by indole-3-glycerol phosphate synthase: trpC (INV104_15620).
(5) Indoleglycerol phosphate <=> L-Tryptophan. L-Serine + Indoleglycerol phosphate <=> L-Tryptophan + D-Glyceraldehyde 3-phosphate + H2O (R02722, EC 4.2.1.20). Catalysed by tryptophan synthase alpha chain: trpA (INV104_15590); tryptophan synthase beta chain: trpB (INV104_15600).

## Threonine biosynthesis, aspartate => homoserine => threonine (module M00018, complete in this genome)
(1) L-Aspartate <=> 4-Phospho-L-aspartate. ATP + L-Aspartate <=> ADP + 4-Phospho-L-aspartate (R00480, EC 2.7.2.4). Catalysed by aspartate kinase: INV104_03560.
(2) 4-Phospho-L-aspartate <=> L-Aspartate 4-semialdehyde. L-Aspartate 4-semialdehyde + Orthophosphate + NADP+ <=> 4-Phospho-L-aspartate + NADPH + H+ (R02291, EC 1.2.1.11). Catalysed by aspartate-semialdehyde dehydrogenase: asd (INV104_08780).
(3) L-Aspartate 4-semialdehyde <=> L-Homoserine. L-Homoserine + NAD+ <=> L-Aspartate 4-semialdehyde + NADH + H+ (R01773, EC 1.1.1.3). Catalysed by homoserine dehydrogenase: hom (INV104_11570). Alternatively: L-Homoserine + NADP+ <=> L-Aspartate 4-semialdehyde + NADPH + H+ (R01775, EC 1.1.1.3). Catalysed by homoserine dehydrogenase: hom.
(4) L-Homoserine <=> O-Phospho-L-homoserine. ATP + L-Homoserine <=> ADP + O-Phospho-L-homoserine (R01771, EC 2.7.1.39). Catalysed by homoserine kinase: thrB (INV104_11560).
(5) O-Phospho-L-homoserine <=> L-Threonine. O-Phospho-L-homoserine + H2O <=> L-Threonine + Orthophosphate (R01466, EC 4.2.3.1). Catalysed by threonine synthase: INV104_17820.

## C10-C20 isoprenoid biosynthesis, bacteria (module M00364, complete in this genome)
(1) Dimethylallyl diphosphate + Isopentenyl diphosphate <=> Geranyl diphosphate. Dimethylallyl diphosphate + Isopentenyl diphosphate <=> Diphosphate + Geranyl diphosphate (R01658, EC 2.5.1.1). Catalysed by geranylgeranyl diphosphate synthase, type II: fps (INV104_10370).
(2) Geranyl diphosphate + Isopentenyl diphosphate <=> trans,trans-Farnesyl diphosphate. Geranyl diphosphate + Isopentenyl diphosphate <=> Diphosphate + trans,trans-Farnesyl diphosphate (R02003, EC 2.5.1.10). Catalysed by geranylgeranyl diphosphate synthase, type II: fps.
(3) trans,trans-Farnesyl diphosphate + Isopentenyl diphosphate <=> Geranylgeranyl diphosphate. trans,trans-Farnesyl diphosphate + Isopentenyl diphosphate <=> Diphosphate + Geranylgeranyl diphosphate (R02061, EC 2.5.1.29). Catalysed by geranylgeranyl diphosphate synthase, type II: fps.

## Cysteine biosynthesis, serine => cysteine (module M00021, complete in this genome)
(1) L-Serine <=> O-Acetyl-L-serine. L-Serine + Acetyl-CoA <=> O-Acetyl-L-serine + CoA (R00586, EC 2.3.1.30). Catalysed by serine O-acetyltransferase: cysE (INV104_04910).
(2) O-Acetyl-L-serine + Hydrogen sulfide <=> L-Cysteine. O-Acetyl-L-serine + Hydrogen sulfide <=> L-Cysteine + Acetate (R00897, EC 2.5.1.47). Catalysed by cysteine synthase: cysM (INV104_19110).

## Lysine biosynthesis, DAP aminotransferase pathway, aspartate => lysine (module M00527, partly present)
(1) L-Aspartate <=> 4-Phospho-L-aspartate. Reaction R00480 (INV104_03560), as in step 1 of module M00018.
(2) 4-Phospho-L-aspartate <=> L-Aspartate 4-semialdehyde. Reaction R02291 (asd), as in step 2 of module M00018.
(3) L-Aspartate 4-semialdehyde <=> (2S,4S)-4-Hydroxy-2,3,4,5-tetrahydrodipicolinate. L-Aspartate 4-semialdehyde + Pyruvate <=> (2S,4S)-4-Hydroxy-2,3,4,5-tetrahydrodipicolinate + H2O (R10147, EC 4.3.3.7). Catalysed by 4-hydroxy-tetrahydrodipicolinate synthase: dapA (INV104_08790).
(4) (2S,4S)-4-Hydroxy-2,3,4,5-tetrahydrodipicolinate <=> 2,3,4,5-Tetrahydrodipicolinate. 2,3,4,5-Tetrahydrodipicolinate + NAD+ + H2O <=> (2S,4S)-4-Hydroxy-2,3,4,5-tetrahydrodipicolinate + NADH + H+ (R04198, EC 1.17.1.8). Catalysed by 4-hydroxy-tetrahydrodipicolinate reductase: dapB (INV104_13290). Alternatively: 2,3,4,5-Tetrahydrodipicolinate + NADP+ + H2O <=> (2S,4S)-4-Hydroxy-2,3,4,5-tetrahydrodipicolinate + NADPH + H+ (R04199, EC 1.17.1.8). Catalysed by 4-hydroxy-tetrahydrodipicolinate reductase: dapB.
(5) 2,3,4,5-Tetrahydrodipicolinate <=> LL-2,6-Diaminoheptanedioate. Reaction R07613. No gene is listed for this step.
(6) LL-2,6-Diaminoheptanedioate <=> meso-2,6-Diaminoheptanedioate. Reaction R02735. No gene is listed for this step.
(7) meso-2,6-Diaminoheptanedioate <=> L-Lysine. meso-2,6-Diaminoheptanedioate <=> L-Lysine + CO2 (R00451, EC 4.1.1.20). Catalysed by diaminopimelate decarboxylase: INV104_17000.

## Shikimate pathway, phosphoenolpyruvate + erythrose-4P => chorismate (module M00022, partly present)
(1) Phosphoenolpyruvate + D-Erythrose 4-phosphate <=> 2-Dehydro-3-deoxy-D-arabino-heptonate 7-phosphate. Phosphoenolpyruvate + D-Erythrose 4-phosphate + H2O <=> 2-Dehydro-3-deoxy-D-arabino-heptonate 7-phosphate + Orthophosphate (R01826, EC 2.5.1.54). Catalysed by 3-deoxy-7-phosphoheptulonate synthase: aroF (INV104_14480), aroF1 (INV104_14490).
(2) 2-Dehydro-3-deoxy-D-arabino-heptonate 7-phosphate <=> 3-Dehydroquinate. 2-Dehydro-3-deoxy-D-arabino-heptonate 7-phosphate <=> 3-Dehydroquinate + Orthophosphate (R03083, EC 4.2.3.4). Catalysed by 3-dehydroquinate synthase: aroB (INV104_11710).
(3) 3-Dehydroquinate <=> 3-Dehydroshikimate. 3-Dehydroquinate <=> 3-Dehydroshikimate + H2O (R03084, EC 4.2.1.10). Catalysed by 3-dehydroquinate dehydratase I: aroD (INV104_11730).
(4) 3-Dehydroshikimate <=> Shikimate. Reaction R02413. No gene is listed for this step.
(5) Shikimate <=> Shikimate 3-phosphate. ATP + Shikimate <=> ADP + Shikimate 3-phosphate (R02412, EC 2.7.1.71). Catalysed by shikimate kinase: aroK (INV104_11660).
(6) Shikimate 3-phosphate <=> 5-O-(1-Carboxyvinyl)-3-phosphoshikimate. Phosphoenolpyruvate + Shikimate 3-phosphate <=> Orthophosphate + 5-O-(1-Carboxyvinyl)-3-phosphoshikimate (R03460, EC 2.5.1.19). Catalysed by 3-phosphoshikimate 1-carboxyvinyltransferase: aroA (INV104_11670).
(7) 5-O-(1-Carboxyvinyl)-3-phosphoshikimate <=> Chorismate. 5-O-(1-Carboxyvinyl)-3-phosphoshikimate <=> Chorismate + Orthophosphate (R01714, EC 4.2.3.5). Catalysed by chorismate synthase: aroF (INV104_11700).

## C5 isoprenoid biosynthesis, mevalonate pathway (module M00095, partly present)
(1) Acetyl-CoA <=> Acetoacetyl-CoA. Reaction R00238. No gene is listed for this step.
(2) Acetoacetyl-CoA + Acetyl-CoA <=> (S)-3-Hydroxy-3-methylglutaryl-CoA. (S)-3-Hydroxy-3-methylglutaryl-CoA + CoA <=> Acetyl-CoA + H2O + Acetoacetyl-CoA (R01978, EC 2.3.3.10). Catalysed by hydroxymethylglutaryl-CoA synthase: mvaS (INV104_14720).
(3) (S)-3-Hydroxy-3-methylglutaryl-CoA <=> (R)-Mevalonate. Reaction R02082. No gene is listed for this step.
(4) (R)-Mevalonate <=> (R)-5-Phosphomevalonate. ATP + (R)-Mevalonate <=> ADP + (R)-5-Phosphomevalonate (R02245, EC 2.7.1.36). Catalysed by mevalonate kinase: mvaK1 (INV104_03280).
(5) (R)-5-Phosphomevalonate <=> (R)-5-Diphosphomevalonate. ATP + (R)-5-Phosphomevalonate <=> ADP + (R)-5-Diphosphomevalonate (R03245, EC 2.7.4.2). Catalysed by phosphomevalonate kinase: mvaK2 (INV104_03300).
(6) (R)-5-Diphosphomevalonate <=> Isopentenyl diphosphate. ATP + (R)-5-Diphosphomevalonate <=> ADP + Orthophosphate + Isopentenyl diphosphate + CO2 (R01121, EC 4.1.1.33). Catalysed by diphosphomevalonate decarboxylase: mvaD (INV104_03290).
(7) Isopentenyl diphosphate <=> Dimethylallyl diphosphate (R01123, EC 5.3.3.2). Catalysed by isopentenyl-diphosphate Delta-isomerase: fni (INV104_03310).

## Trehalose biosynthesis, D-glucose-1P => trehalose (module M00565, partly present)
(1) D-Glucose 1-phosphate <=> ADP-glucose. ATP + D-Glucose 1-phosphate <=> Diphosphate + ADP-glucose (R00948, EC 2.7.7.27). Catalysed by glucose-1-phosphate adenylyltransferase: glgC (INV104_09710), INV104_09720.
(2) ADP-glucose <=> Amylose. ADP-glucose + Amylose <=> ADP + Amylose (R02421, EC 2.4.1.21). Catalysed by starch synthase: glgA (INV104_09730).
(3) Amylose <=> Starch (R02110, EC 2.4.1.18). Catalysed by 1,4-alpha-glucan branching enzyme: glgB (INV104_09700).
(4) Starch <=> Maltodextrin. Reaction R11261. No gene is listed for this step.
(5) Maltodextrin <=> 1-alpha-D-[(1->4)-alpha-D-Glucosyl](n-1)-alpha-D-glucopyranoside. Reaction R01824. No gene is listed for this step.
(6) 1-alpha-D-[(1->4)-alpha-D-Glucosyl](n-1)-alpha-D-glucopyranoside <=> alpha,alpha-Trehalose. Reaction R11256. No gene is listed for this step.

## dTDP-L-Rha biosynthesis, Glc-1P => dTDP-L-Rha (module M00793, partly present)
(1) D-Glucose 1-phosphate <=> dTDP-glucose. dTTP + D-Glucose 1-phosphate <=> Diphosphate + dTDP-glucose (R02328, EC 2.7.7.24). Catalysed by glucose-1-phosphate thymidylyltransferase: rmlA (INV104_03100).
(2) dTDP-glucose <=> dTDP-4-oxo-6-deoxy-D-glucose. dTDP-glucose <=> dTDP-4-oxo-6-deoxy-D-glucose + H2O (R06513, EC 4.2.1.46). Catalysed by dTDP-glucose 4,6-dehydratase: rmlB (INV104_03120).
(3) dTDP-4-oxo-6-deoxy-D-glucose <=> dTDP-4-dehydro-beta-L-rhamnose (R06514, EC 5.1.3.13). Catalysed by dTDP-4-dehydrorhamnose 3,5-epimerase: rmlC (INV104_03110).
(4) dTDP-4-dehydro-beta-L-rhamnose <=> dTDP-L-rhamnose. Reaction R02777. No gene is listed for this step.

## Ornithine-ammonia cycle (module M00978, partly present)
(1) Ammonia <=> L-Glutamine. ATP + L-Glutamate + Ammonia <=> ADP + Orthophosphate + L-Glutamine (R00253, EC 6.3.1.2). Catalysed by glutamine synthetase: glnA (INV104_04280).
(2) L-Glutamine <=> Carbamoyl phosphate. 2 ATP + L-Glutamine + HCO3- + H2O <=> 2 ADP + Orthophosphate + L-Glutamate + Carbamoyl phosphate (R00575, EC 6.3.5.5). Catalysed by carbamoyl-phosphate synthase large subunit: carB (INV104_10970); carbamoyl-phosphate synthase small subunit: carA (INV104_10980).
(3) Carbamoyl phosphate <=> L-Citrulline. Carbamoyl phosphate + L-Ornithine <=> Orthophosphate + L-Citrulline (R01398, EC 2.1.3.3). Catalysed by ornithine carbamoyltransferase: arcB (INV104_18550).
(4) L-Citrulline <=> N-(L-Arginino)succinate. Reaction R01954. No gene is listed for this step.
(5) N-(L-Arginino)succinate <=> L-Arginine. Reaction R01086. No gene is listed for this step.
(6) L-Arginine <=> CO2 + Ammonia. Reaction R13308. No gene is listed for this step.

## Phenylalanine biosynthesis, chorismate => phenylpyruvate => phenylalanine (module M00024, partly present)
(1) Chorismate <=> Prephenate (R01715, EC 5.4.99.5). Catalysed by chorismate mutase: INV104_11180.
(2) Prephenate <=> Phenylpyruvate. Prephenate <=> Phenylpyruvate + H2O + CO2 (R01373, EC 4.2.1.51). Catalysed by prephenate dehydratase: pheA (INV104_11650).
(3) Phenylpyruvate <=> L-Phenylalanine. Reaction R00694. No gene is listed for this step.

## Further reactions
  (S)-3-Hydroxy-3-methylglutaryl-CoA <=> (R)-Mevalonate. (R)-Mevalonate + CoA + 2 NAD+ <=> (S)-3-Hydroxy-3-methylglutaryl-CoA + 2 NADH + 2 H+ (R02081, EC 1.1.1.88). Catalysed by hydroxymethylglutaryl-CoA reductase: mvaA (INV104_14710).
  Protoporphyrin <=> Heme. Protoporphyrin + Fe2+ <=> Heme + 2 H+ (R00310, EC 4.98.1.1). Catalysed by protoporphyrin/coproporphyrin ferrochelatase: hemH (INV104_08740).
  2-Phosphoglycolate <=> Glycolate. 2-Phosphoglycolate + H2O <=> Glycolate + Orthophosphate (R01334, EC 3.1.3.18). Catalysed by phosphoglycolate phosphatase: INV104_00830.
  Glycine <=> L-Serine. 5,10-Methylenetetrahydrofolate + Glycine + H2O <=> Tetrahydrofolate + L-Serine (R00945, EC 2.1.2.1). Catalysed by glycine hydroxymethyltransferase: glyA (INV104_08870).
  Glycine <=> Ammonia. Glycine + Tetrahydrofolate + NAD+ <=> 5,10-Methylenetetrahydrofolate + Ammonia + CO2 + NADH + H+ (R01221, EC 1.4.1.27). Catalysed by dihydrolipoyl dehydrogenase: acoL (INV104_10020).
  D-Fructose 6-phosphate <=> D-Mannose 6-phosphate. D-Mannose 6-phosphate <=> D-Fructose 6-phosphate (R00772, EC 5.3.1.8). Catalysed by mannose-6-phosphate isomerase: pmi (INV104_06120).
  Anthraniloyl-CoA <=> 2-Methylquinolin-4-ol. Anthraniloyl-CoA + 2 Malonyl-CoA <=> 2-Methylquinolin-4-ol + 3 CO2 + 3 CoA (R12049, EC 2.3.1.-). Catalysed by acyl carrier protein: INV104_00320, acpP (INV104_03600).
  Indoleglycerol phosphate <=> Indole. Indoleglycerol phosphate <=> Indole + D-Glyceraldehyde 3-phosphate (R02340, EC 4.2.1.20). Catalysed by tryptophan synthase alpha chain: trpA; tryptophan synthase beta chain: trpB.
  L-Methionine <=> S-Adenosyl-L-methionine. Orthophosphate + Diphosphate + S-Adenosyl-L-methionine <=> ATP + L-Methionine + H2O (R00177, EC 2.5.1.6). Catalysed by S-adenosylmethionine synthetase: metK (INV104_06340).
  alpha-Isopropylmalate <=> 2-Isopropylmaleate. alpha-Isopropylmalate <=> 2-Isopropylmaleate + H2O (R03968, EC 4.2.1.33). Catalysed by 3-isopropylmalate/(R)-2-methylmalate dehydratase small subunit: INV104_10790.
  (2R,3S)-3-Isopropylmalate <=> 2-Isopropylmaleate. (2R,3S)-3-Isopropylmalate <=> 2-Isopropylmaleate + H2O (R04001, EC 4.2.1.33). Catalysed by 3-isopropylmalate/(R)-2-methylmalate dehydratase small subunit: INV104_10790.
  (2R,3S)-3-Isopropylmalate <=> (2S)-2-Isopropyl-3-oxosuccinate. (2R,3S)-3-Isopropylmalate + NAD+ <=> (2S)-2-Isopropyl-3-oxosuccinate + NADH + H+ (R04426, EC 1.1.1.85). Catalysed by 3-isopropylmalate dehydrogenase: leuB (INV104_10810).
  L-Arogenate <=> L-Phenylalanine. L-Arogenate <=> L-Phenylalanine + H2O + CO2 (R00691, EC 4.2.1.51). Catalysed by prephenate dehydratase: pheA.
  trans,trans-Farnesyl diphosphate <=> di-trans,poly-cis-Undecaprenyl diphosphate. trans,trans-Farnesyl diphosphate + 8 Isopentenyl diphosphate <=> di-trans,poly-cis-Undecaprenyl diphosphate + 8 Diphosphate (R06447, EC 2.5.1.31). Catalysed by undecaprenyl diphosphate synthase: uppS (INV104_02200).
  Acyl-carrier protein + Malonyl-CoA <=> Malonyl-[acyl-carrier protein]. Malonyl-CoA + Acyl-carrier protein <=> CoA + Malonyl-[acyl-carrier protein] (R01626, EC 2.3.1.39). Catalysed by [acyl-carrier-protein] S-malonyltransferase: fabD (INV104_03620).
  Acetyl-CoA <=> Malonyl-CoA. ATP + Acetyl-CoA + HCO3- <=> ADP + Orthophosphate + Malonyl-CoA (R00742, EC 6.4.1.2). Catalysed by acetyl-CoA carboxylase, biotin carboxylase subunit: accC (INV104_03670); acetyl-CoA carboxylase carboxyl transferase subunit alpha: accA (INV104_03690); acetyl-CoA carboxylase carboxyl transferase subunit beta: accD (INV104_03680); acetyl-CoA carboxylase biotin carboxyl carrier protein: fabE (INV104_03650).
  Malonyl-CoA <=> Dodecanoyl-[acyl-carrier protein]. Malonyl-CoA + Acetyl-CoA <=> Dodecanoyl-[acyl-carrier protein] (R11671). Catalysed by 3-oxoacyl-[acyl-carrier protein] reductase: fabG (INV104_03630), INV104_06620; [acyl-carrier-protein] S-malonyltransferase: fabD.
  Pyruvate <=> Phosphoenolpyruvate. ATP + Pyruvate <=> ADP + Phosphoenolpyruvate (R00200, EC 2.7.1.40). Catalysed by pyruvate kinase: pyk (INV104_07650).
  Pyruvate <=> Acetyl-CoA. Pyruvate + CoA + NAD+ <=> Acetyl-CoA + CO2 + NADH + H+ (R00209, EC 1.2.1.104). Catalysed by pyruvate dehydrogenase E1 component subunit alpha: pdhA (INV104_10050); pyruvate dehydrogenase E1 component subunit beta: pdhB (INV104_10040); dihydrolipoyl dehydrogenase: acoL; pyruvate dehydrogenase E2 component (dihydrolipoyllysine-residue acetyltransferase): acoC (INV104_10030).
  Dimethylallyl diphosphate <=> tRNA containing 6-isopentenyladenosine. Dimethylallyl diphosphate + tRNA adenine <=> Diphosphate + tRNA containing 6-isopentenyladenosine (R01122, EC 2.5.1.75). Catalysed by tRNA dimethylallyltransferase: miaA (INV104_05620).
